Cardiolipin Biosynthesis CL(8:0/10:0/i-15:0/i-20:0) (SMP0228442)

Organism: Homo sapiens
Category: Metabolite Pathway / Metabolic

Description:
Cardiolipin (CL) is an important component of the inner mitochondrial membrane where it constitutes about 20% of the total lipid composition. It is essential for the optimal function of numerous enzymes that are involved in mitochondrial energy metabolism (Wikipedia). Cardiolipin biosynthesis occurs mainly in the mitochondria, but there also exists an alternative synthesis route for CDP-diacylglycerol that takes place in the endoplasmic reticulum. This second route may supplement this pathway. All membrane-localized enzymes are coloured dark green in the image. First, dihydroxyacetone phosphate (or glycerone phosphate) from glycolysis is used by the cytosolic enzyme glycerol-3-phosphate dehydrogenase [NAD(+)] to synthesize sn-glycerol 3-phosphate. Second, the mitochondrial outer membrane enzyme glycerol-3-phosphate acyltransferase esterifies an acyl-group to the sn-1 position of sn-glycerol 3-phosphate to form 1-acyl-sn-glycerol 3-phosphate (lysophosphatidic acid or LPA). Third, the enzyme 1-acyl-sn-glycerol-3-phosphate acyltransferase converts LPA into phosphatidic acid (PA or 1,2-diacyl-sn-glycerol 3-phosphate) by esterifying an acyl-group to the sn-2 position of the glycerol backbone. PA is then transferred to the inner mitochondrial membrane to continue cardiolipin synthesis. Fourth, magnesium-dependent phosphatidate cytidylyltransferase catalyzes the conversion of PA into CDP-diacylglycerol. Fifth, CDP-diacylglycerol--glycerol-3-phosphate 3-phosphatidyltransferase synthesizes phosphatidylglycerophosphate (PGP). Sixth, phosphatidylglycerophosphatase and protein-tyrosine phosphatase dephosphorylates PGP to form phosphatidylglycerol (PG). Last, cardiolipin synthase catalyzes the synthesis of cardiolipin by transferring a phosphatidyl group from a second CDP-diacylglycerol to PG. It requires a divalent metal cation cofactor.

Reactions among these elements:
1. Dihydroxyacetone phosphate + NADH => Glycerol 3-phosphate + NAD; catalysed by Glycerol-3-phosphate dehydrogenase [NAD(+)], cytoplasmic (GPD1)
2. Octanoyl-CoA + Glycerol 3-phosphate => Coenzyme A + LysoPA(8:0/0:0); catalysed by Glycerol-3-phosphate acyltransferase (GPAM)

Proteins:
Glycerol-3-phosphate dehydrogenase [NAD(+)], cytoplasmic (GPD1, P21695); 1-Acyl-sn-glycerol-3-phosphate acyltransferase epsilon (AGPAT5, Q9NUQ2); Phosphatidate cytidylyltransferase 2 (CDS2, O95674); CDP-diacylglycerol--glycerol-3-phosphate 3-phosphatidyltransferase, mitochondrial (PGS1, Q32NB8); Phosphatidylglycerophosphatase and protein-tyrosine phosphatase 1 (PTPMT1, Q8WUK0); Cardiolipin synthase (CRLS1, Q9UJA2); Glycerol-3-phosphate acyltransferase

Genes in the diagram:
GPAM

Metabolites:
CDP-DG(i-15:0/i-20:0); Coenzyme A; Cytidine monophosphate; Cytidine triphosphate; Decanoyl-CoA; Dihydroxyacetone phosphate; Glycerol 3-phosphate; Hydrogen Ion; LysoPA(8:0/0:0); NAD; NADH; Octanoyl-CoA; PA(8:0/10:0); PG(16:0/16:0); Phosphate; Pyrophosphate; Water

References:
PMID 16678169, PMID 21173190, PMID 22409430, PMID 16460752, PMID 24549054, PMID 7772607, PMID 14702039, PMID 17974005